A KEGG organism pathway
Organism: Myotis davidii (David's myotis) (Eukaryotes > Animals > Mammals > Chiroptera) (part 4 of 14)
Derived from the reference map by orthology, which does not show that the pathway is active here.

Reaction sequence 31:
4) 10-Formyltetrahydrofolate <=> Tetrahydrofolate. Tetrahydrofolate + Formate + ATP <=> ADP + Orthophosphate + 10-Formyltetrahydrofolate (R00943, EC 6.3.4.3). Catalysed by methylenetetrahydrofolate dehydrogenase (NADP+) / methenyltetrahydrofolate cyclohydrolase / formyltetrahydrofolate synthetase: MTHFD1; monofunctional C1-tetrahydrofolate synthase, mitochondrial: MTHFD1L (102765614).

Reaction sequence 32:
1) L-Tyrosine <=> 3,4-Dihydroxy-L-phenylalanine. L-Tyrosine + Oxygen <=> 3,4-Dihydroxy-L-phenylalanine + H2O (R00731, EC 1.14.18.1). Catalysed by tyrosinase: TYR (102762530). Alternatively: Tetrahydrobiopterin + L-Tyrosine + Oxygen <=> 3,4-Dihydroxy-L-phenylalanine + Dihydrobiopterin + H2O (R01815, EC 1.14.16.2). Catalysed by tyrosine 3-monooxygenase: TH (102756871).
2) 3,4-Dihydroxy-L-phenylalanine <=> Dopamine. 3,4-Dihydroxy-L-phenylalanine <=> Dopamine + CO2 (R02080, EC 4.1.1.28). Catalysed by aromatic-L-amino-acid/L-tryptophan decarboxylase: DDC (102774614).
3) Dopamine <=> L-Noradrenaline. Dopamine + 2 Ascorbate + Oxygen <=> L-Noradrenaline + 2 Monodehydroascorbate + H2O (R02535, EC 1.14.17.1). Catalysed by dopamine beta-monooxygenase: DBH (102763656).
4) L-Noradrenaline <=> L-Adrenaline. S-Adenosyl-L-methionine + L-Noradrenaline <=> S-Adenosyl-L-homocysteine + L-Adrenaline (R02533, EC 2.1.1.28). Catalysed by phenylethanolamine N-methyltransferase: PNMT (102758984).

Reaction sequence 33:
1) Pantothenate <=> D-4'-Phosphopantothenate. ATP + Pantothenate <=> ADP + D-4'-Phosphopantothenate (R03018, EC 2.7.1.33). Catalysed by type II pantothenate kinase: PANK3 (102757477), PANK1 (102762304), PANK2 (102768315), PANK4 (102773077).
2) D-4'-Phosphopantothenate <=> (R)-4'-Phosphopantothenoyl-L-cysteine. ATP + D-4'-Phosphopantothenate + L-Cysteine <=> AMP + Diphosphate + (R)-4'-Phosphopantothenoyl-L-cysteine (R04230, EC 6.3.2.51). Catalysed by phosphopantothenate---cysteine ligase (ATP): 102754989.
3) (R)-4'-Phosphopantothenoyl-L-cysteine <=> Pantetheine 4'-phosphate. (R)-4'-Phosphopantothenoyl-L-cysteine <=> Pantetheine 4'-phosphate + CO2 (R03269, EC 4.1.1.36). Catalysed by phosphopantothenoylcysteine decarboxylase: PPCDC (102767070).
4) Pantetheine 4'-phosphate <=> Dephospho-CoA. ATP + Pantetheine 4'-phosphate <=> Diphosphate + Dephospho-CoA (R03035, EC 2.7.7.3). Catalysed by phosphopantetheine adenylyltransferase / dephospho-CoA kinase: COASY (102753266).
5) Dephospho-CoA <=> CoA. ATP + Dephospho-CoA <=> ADP + CoA (R00130, EC 2.7.1.24). Catalysed by phosphopantetheine adenylyltransferase / dephospho-CoA kinase: COASY.

Reaction sequence 34:
1) Palmitoyl-CoA <=> 3-Dehydrosphinganine. Palmitoyl-CoA + L-Serine <=> 3-Dehydrosphinganine + CoA + CO2 (R01281, EC 2.3.1.50). Catalysed by serine palmitoyltransferase: SPTLC3 (102756738), SPTLC2 (102764240), SPTLC1 (102766198).
2) 3-Dehydrosphinganine <=> Sphinganine. Sphinganine + NADP+ <=> 3-Dehydrosphinganine + NADPH + H+ (R02978, EC 1.1.1.102). Catalysed by 3-dehydrosphinganine reductase: KDSR (102769761).
3) Sphinganine <=> Dihydroceramide. Acyl-CoA + Sphinganine <=> CoA + Dihydroceramide (R06517, EC 2.3.1.291, 2.3.1.297, 2.3.1.298, 2.3.1.299). Catalysed by sphingoid base N-stearoyltransferase: CERS1 (102769776); sphingoid base N-palmitoyltransferase: CERS5 (102760303), CERS6 (102772688); very-long-chain ceramide synthase: CERS4 (102767770), CERS2 (102772826); very-long-chain ceramide synthase / ultra-long-chain ceramide synthase: CERS3 (102759130).
4) Dihydroceramide <=> N-Acylsphingosine. Dihydroceramide + 2 Ferrocytochrome b5 + Oxygen + 2 H+ <=> N-Acylsphingosine + 2 Ferricytochrome b5 + 2 H2O (R06519, EC 1.14.19.17). Catalysed by sphingolipid 4-desaturase/C4-monooxygenase: DEGS2 (102761894), DEGS1 (102768904).
5) N-Acylsphingosine <=> Sphingosine. N-Acylsphingosine + H2O <=> Fatty acid + Sphingosine (R01494, EC 3.5.1.23). Catalysed by alkaline ceramidase: ACER2 (102765212), ACER1 (102770477); acid ceramidase: ASAH1 (102772524); neutral ceramidase: ASAH2 (102752227).

Reaction sequence 35:
1) (Glc)3 (GlcNAc)2 (Man)9 (Asn)1 <=> (Glc)2 (GlcNAc)2 (Man)9 (Asn)1. H2O + G00009 <=> beta-D-Glucose + G00171 (R05979, EC 3.2.1.106). Catalysed by mannosyl-oligosaccharide glucosidase: MOGS (102775421).
2) (Glc)2 (GlcNAc)2 (Man)9 (Asn)1 <=> (Glc)1 (GlcNAc)2 (Man)9 (Asn)1. H2O + G00171 <=> D-Glucose + G00010 (R05980, EC 3.2.1.207). Catalysed by mannosyl-oligosaccharide alpha-1,3-glucosidase: GANAB (102764765).
3) (Glc)1 (GlcNAc)2 (Man)9 (Asn)1 <=> (GlcNAc)2 (Man)9 (Asn)1. H2O + G00010 <=> D-Glucose + G00011 (R05981, EC 3.2.1.207). Catalysed by mannosyl-oligosaccharide alpha-1,3-glucosidase: GANAB.
4) (GlcNAc)2 (Man)9 (Asn)1 <=> (GlcNAc)2 (Man)8 (Asn)1. H2O + G00011 <=> D-Mannose + G10694 (R06722, EC 3.2.1.209). Catalysed by endoplasmic reticulum Man9GlcNAc2 1,2-alpha-mannosidase: MAN1B1 (102775495).
5) (GlcNAc)2 (Man)8 (Asn)1 <=> (GlcNAc)2 (Man)5 (Asn)1. G10694 + 3 H2O <=> G00012 + 3 D-Mannose (R12479, EC 3.2.1.113). Catalysed by mannosyl-oligosaccharide alpha-1,2-mannosidase: MAN1C1 (102763868), MAN1A1 (102764904), MAN1A2 (102766164).

Reaction sequence 36 (genes listed for only part of it):
1) Keratan sulfate <=> (Gal)2 (GlcNAc)2 (S)3. Reaction R07805. No gene is listed for this step.
2) (Gal)2 (GlcNAc)2 (S)3 <=> (Gal)2 (GlcNAc)2 (S)2. G01945 + H2O <=> G01977 + Sulfate (R07806, EC 3.1.6.4). Catalysed by N-acetylgalactosamine-6-sulfatase: GALNS (102759580).
3) (Gal)2 (GlcNAc)2 (S)2 <=> (Gal)1 (GlcNAc)2 (S)2. G01977 + H2O <=> G13073 + D-Galactose (R07807, EC 3.2.1.23). Catalysed by beta-galactosidase: GLB1 (102756561).
4) (Gal)1 (GlcNAc)2 (S)2 <=> (Gal)1 (GlcNAc)2 (S)1. G13073 + H2O <=> G13074 + Sulfate (R07808, EC 3.1.6.14). Catalysed by N-acetylglucosamine-6-sulfatase: GNS (102774590).
5) (Gal)1 (GlcNAc)2 (S)1 <=> (Gal)1 (GlcNAc)1 (S)1. G13074 + H2O <=> G01391 + N-Acetyl-D-glucosamine (R07809, EC 3.2.1.52). Catalysed by hexosaminidase: HEXB (102753556), HEXA (102756156).
  Alternative to steps 4-5: (Gal)1 (GlcNAc)2 (S)2 <=> (Gal)1 (GlcNAc)1 (S)1. G13073 + H2O <=> G01391 + N-Acetyl-D-glucosamine 6-sulfate (R07810, EC 3.2.1.52). Catalysed by hexosaminidase: HEXB, HEXA.

Reaction sequence 37:
1) GTP <=> (8S)-3',8-Cyclo-7,8-dihydroguanosine 5'-triphosphate. GTP + S-Adenosyl-L-methionine + Reduced acceptor <=> (8S)-3',8-Cyclo-7,8-dihydroguanosine 5'-triphosphate + 5'-Deoxyadenosine + L-Methionine + Acceptor (R09394, EC 4.1.99.22). Catalysed by GTP 3',8-cyclase / cyclic pyranopterin monophosphate synthase: MOCS1 (102773492).
2) (8S)-3',8-Cyclo-7,8-dihydroguanosine 5'-triphosphate <=> Precursor Z. (8S)-3',8-Cyclo-7,8-dihydroguanosine 5'-triphosphate + H2O <=> Precursor Z + Diphosphate (R11372, EC 4.6.1.17). Catalysed by GTP 3',8-cyclase / cyclic pyranopterin monophosphate synthase: MOCS1.
3) Precursor Z <=> Molybdopterin. Precursor Z + 2 Thiocarboxy-[sulfur-carrier protein] <=> Molybdopterin + 2 Sulfur-carrier protein (R09395, EC 2.8.1.12). Catalysed by molybdopterin synthase catalytic subunit: MOCS2 (102751417).
4) Molybdopterin <=> Adenylated molybdopterin. ATP + Molybdopterin <=> Diphosphate + Adenylated molybdopterin (R09726, EC 2.7.7.75). Catalysed by gephyrin: 102755735.
5) Adenylated molybdopterin <=> Molybdoenzyme molybdenum cofactor. Adenylated molybdopterin + Molybdate <=> Molybdoenzyme molybdenum cofactor + AMP + H2O (R09735, EC 2.10.1.1). Catalysed by gephyrin: 102755735.

Reaction sequence 38:
1) GMP <=> Guanosine. GMP + H2O <=> Guanosine + Orthophosphate (R01227, EC 3.1.3.5). Catalysed by 5'-nucleotidase: NT5C2, NT5C1B, NT5C1A, NT5C; 5'-nucleotidase: NT5E.
2) Guanosine <=> Guanine. Guanosine + Orthophosphate <=> Guanine + alpha-D-Ribose 1-phosphate (R02147, EC 2.4.2.1). Catalysed by purine-nucleoside phosphorylase: PNP; purine-nucleoside/S-methyl-5'-thioadenosine phosphorylase / adenosine deaminase: LACC1.
3) Guanine <=> Xanthine. Guanine + H2O <=> Xanthine + Ammonia (R01676, EC 3.5.4.3). Catalysed by guanine deaminase: GDA (102770099).
4) Xanthine <=> Urate. Reaction R02103 (XDH), as in step 7 of reaction sequence 16. Alternatively: Reaction R02107 (XDH), as in step 7 of reaction sequence 16.

Reaction sequence 39 (genes listed for only part of it):
1) UDP-N-acetyl-alpha-D-glucosamine <=> N-Acetyl-D-mannosamine. UDP-N-acetyl-alpha-D-glucosamine + H2O <=> N-Acetyl-D-mannosamine + UDP (R00414, EC 3.2.1.183). Catalysed by bifunctional UDP-N-acetylglucosamine 2-epimerase / N-acetylmannosamine kinase: GNE (102758800).
2) N-Acetyl-D-mannosamine <=> N-Acetyl-D-mannosamine 6-phosphate. ATP + N-Acetyl-D-mannosamine <=> ADP + N-Acetyl-D-mannosamine 6-phosphate (R02705, EC 2.7.1.60). Catalysed by bifunctional UDP-N-acetylglucosamine 2-epimerase / N-acetylmannosamine kinase: GNE.
3) N-Acetyl-D-mannosamine 6-phosphate <=> N-Acetylneuraminate 9-phosphate. N-Acetylneuraminate 9-phosphate + Orthophosphate <=> N-Acetyl-D-mannosamine 6-phosphate + Phosphoenolpyruvate + H2O (R04435, EC 2.5.1.56, 2.5.1.57). Catalysed by sialic acid synthase: NANS (102770256).
4) N-Acetylneuraminate 9-phosphate <=> N-Acetylneuraminate. N-Acetylneuraminate 9-phosphate + H2O <=> N-Acetylneuraminate + Orthophosphate (R01805, EC 3.1.3.29). Catalysed by N-acylneuraminate-9-phosphatase: NANP (102760298).
5) N-Acetylneuraminate <=> CMP-N-acetylneuraminate. CTP + N-Acetylneuraminate <=> Diphosphate + CMP-N-acetylneuraminate (R01117, EC 2.7.7.43). Catalysed by N-acylneuraminate/3-deoxy-D-glycero-D-galacto-nononate cytidylyltransferase: CMAS (102769445).
6) CMP-N-acetylneuraminate <=> CMP-N-glycoloylneuraminate. Reaction R01115. No gene is listed for this step.

Reaction sequence 40:
1) L-Tyrosine <=> 3-Iodo-L-tyrosine. Hydroiodic acid + 3-Iodo-L-tyrosine <=> Iodine + L-Tyrosine (R03539, EC 1.11.1.8). Catalysed by thyroid peroxidase: TPO (102752073).
2) 3-Iodo-L-tyrosine <=> 3,5-Diiodo-L-tyrosine. Hydroiodic acid + 3,5-Diiodo-L-tyrosine <=> 3-Iodo-L-tyrosine + Iodine (R03973, EC 1.11.1.8). Catalysed by thyroid peroxidase: TPO.
3) 3,5-Diiodo-L-tyrosine <=> Triiodothyronine. 3-Iodo-L-tyrosine + 3,5-Diiodo-L-tyrosine + Hydrogen peroxide <=> Triiodothyronine + Dehydroalanine + 2 H2O (R03953, EC 1.11.1.8). Catalysed by thyroid peroxidase: TPO.
4) From the product of step 2: 3,5-Diiodo-L-tyrosine <=> Thyroxine. 2 3,5-Diiodo-L-tyrosine + Hydrogen peroxide <=> Thyroxine + Dehydroalanine + 2 H2O (R03208, EC 1.11.1.8). Catalysed by thyroid peroxidase: TPO.

Reaction sequence 41:
1) L-Methionine <=> S-Adenosyl-L-methionine. Reaction R00177 (MAT2A, MAT2B, MAT1A), as in step 1 of reaction sequence 11.
2) S-Adenosyl-L-methionine <=> S-Adenosyl-L-homocysteine. S-Adenosyl-L-methionine + DNA cytosine <=> S-Adenosyl-L-homocysteine + 5-Methylcytosine in DNA (R04858, EC 2.1.1.37). Catalysed by DNA (cytosine-5)-methyltransferase 1: DNMT1 (102767316); DNA (cytosine-5)-methyltransferase 3: 102755471.
3) S-Adenosyl-L-homocysteine <=> L-Homocysteine. S-Adenosyl-L-homocysteine + H2O <=> Adenosine + L-Homocysteine (R00192, EC 3.13.2.1). Catalysed by adenosylhomocysteinase: AHCYL2 (102753707), AHCYL1 (102767489), AHCY (102767597).
4) L-Serine + L-Homocysteine <=> L-Cystathionine. L-Serine + L-Homocysteine <=> L-Cystathionine + H2O (R01290, EC 4.2.1.22). Catalysed by cystathionine beta-synthase: CBS (102771679).

Reaction sequence 42:
1) IMP <=> N6-(1,2-Dicarboxyethyl)-AMP. GTP + IMP + L-Aspartate <=> GDP + Orthophosphate + N6-(1,2-Dicarboxyethyl)-AMP (R01135, EC 6.3.4.4). Catalysed by adenylosuccinate synthase: 102754192, ADSS2 (102771402).
2) N6-(1,2-Dicarboxyethyl)-AMP <=> AMP. N6-(1,2-Dicarboxyethyl)-AMP <=> Fumarate + AMP (R01083, EC 4.3.2.2). Catalysed by adenylosuccinate lyase: ADSL.
3) AMP => ADP. ATP + AMP <=> 2 ADP (R00127, EC 2.7.4.3). Catalysed by adenylate kinase: AK1 (102755199), AK2 (102757682), AK7 (102758259), AK5 (102759424), AK8 (102761253), AK4 (102770614); adenylate kinase: 102757173, AK6 (102773722); adenylate/nucleoside-diphosphate kinase: AK9. Alternatively: Nucleoside triphosphate + AMP <=> NDP + ADP (R00333, EC 2.7.4.10). Catalysed by nucleoside-triphosphate--adenylate kinase: AK3 (102761509).
4) ADP <=> ATP. ATP + NDP <=> ADP + Nucleoside triphosphate (R00331, EC 2.7.4.6). Catalysed by nucleoside-diphosphate kinase: 102752538, NME7, 102755654, NME1, NME6, NME4; adenylate/nucleoside-diphosphate kinase: AK9.

Reaction sequence 43:
1) 1-Phosphatidyl-D-myo-inositol <=> 1-Phosphatidyl-1D-myo-inositol 4-phosphate. ATP + 1-Phosphatidyl-D-myo-inositol <=> ADP + 1-Phosphatidyl-1D-myo-inositol 4-phosphate (R03361, EC 2.7.1.67). Catalysed by phosphatidylinositol 4-kinase A: PI4KA (102767888); phosphatidylinositol 4-kinase type 2: PI4K2A (102769954), PI4K2B (102773937); phosphatidylinositol 4-kinase B: PI4KB (102756077).
2) 1-Phosphatidyl-1D-myo-inositol 4-phosphate <=> 1-Phosphatidyl-D-myo-inositol 4,5-bisphosphate. ATP + 1-Phosphatidyl-1D-myo-inositol 4-phosphate <=> ADP + 1-Phosphatidyl-D-myo-inositol 4,5-bisphosphate (R03469, EC 2.7.1.68). Catalysed by 1-phosphatidylinositol-4-phosphate 5-kinase: PIP5K1C (102757567), PIP5K1A (102768014), PIP5K1B (102773253); phosphatidylinositol-4-phosphate 5-kinase-like protein 1: PIP5KL1 (102758674).
3) 1-Phosphatidyl-D-myo-inositol 4,5-bisphosphate <=> D-myo-Inositol 1,4,5-trisphosphate. 1-Phosphatidyl-D-myo-inositol 4,5-bisphosphate + H2O <=> D-myo-Inositol 1,4,5-trisphosphate + 1,2-Diacyl-sn-glycerol (R03435, EC 3.1.4.11). Catalysed by phosphatidylinositol phospholipase C, gamma-1: PLCG1 (102756475); phosphatidylinositol phospholipase C, delta: PLCD4 (102758829), PLCD3 (102760213), PLCD1 (102760355); phosphatidylinositol phospholipase C, beta: PLCB1 (102751685), PLCB4 (102751959), PLCB3 (102755123), PLCB2 (102760520); phosphatidylinositol phospholipase C, gamma-2: PLCG2 (102773476); phosphatidylinositol phospholipase C, epsilon: PLCE1 (102754476); phosphatidylinositol phospholipase C, zeta: PLCZ1 (102752787); phosphatidylinositol phospholipase C, eta: PLCH1 (102761516).
4) D-myo-Inositol 1,4,5-trisphosphate <=> 1D-myo-Inositol 1,3,4,5-tetrakisphosphate. ATP + D-myo-Inositol 1,4,5-trisphosphate <=> ADP + 1D-myo-Inositol 1,3,4,5-tetrakisphosphate (R03433, EC 2.7.1.127). Catalysed by 1D-myo-inositol-triphosphate 3-kinase: ITPKA (102756011), ITPKC (102759084), ITPKB (102772061).

Reaction sequence 44:
1) 1D-myo-Inositol 1,3,4,5-tetrakisphosphate <=> 1D-myo-Inositol 1,3,4-trisphosphate. 1D-myo-Inositol 1,3,4,5-tetrakisphosphate + H2O <=> 1D-myo-Inositol 1,3,4-trisphosphate + Orthophosphate (R03430, EC 3.1.3.56). Catalysed by inositol polyphosphate 5-phosphatase INPP5A: INPP5A (102770814); inositol polyphosphate 5-phosphatase INPP5J/K: INPP5K (102759392), INPP5J (102770954).
2) 1D-myo-Inositol 1,3,4-trisphosphate <=> D-myo-Inositol 3,4-bisphosphate. 1D-myo-Inositol 1,3,4-trisphosphate + H2O <=> D-myo-Inositol 3,4-bisphosphate + Orthophosphate (R03427, EC 3.1.3.57). Catalysed by inositol polyphosphate 1-phosphatase: INPP1 (102766936).
3) D-myo-Inositol 3,4-bisphosphate <=> 1D-myo-Inositol 3-phosphate. D-myo-Inositol 3,4-bisphosphate + H2O <=> 1D-myo-Inositol 3-phosphate + Orthophosphate (R04372, EC 3.1.3.66). Catalysed by inositol polyphosphate-4-phosphatase: INPP4B (102757149), INPP4A (102763551).
4) 1D-myo-Inositol 3-phosphate <=> myo-Inositol. 1D-myo-Inositol 3-phosphate + H2O <=> myo-Inositol + Orthophosphate (R01187, EC 3.1.3.25). Catalysed by myo-inositol-1(or 4)-monophosphatase: IMPA1 (102756937), IMPA2 (102769204).

Reaction sequence 45 (genes listed for only part of it):
1) L-Histidine <=> Urocanate. L-Histidine <=> Urocanate + Ammonia (R01168, EC 4.3.1.3). Catalysed by histidine ammonia-lyase: HAL (102774748).
2) Urocanate <=> 4-Imidazolone-5-propanoate. 4-Imidazolone-5-propanoate <=> Urocanate + H2O (R02914, EC 4.2.1.49). Catalysed by urocanate hydratase: UROC1 (102774281).
3) 4-Imidazolone-5-propanoate <=> N-Formimino-L-glutamate. 4-Imidazolone-5-propanoate + H2O <=> N-Formimino-L-glutamate (R02288, EC 3.5.2.7). Catalysed by imidazolonepropionase: AMDHD1 (102773785).
4) N-Formimino-L-glutamate <=> N-Formyl-L-glutamate. Reaction R02286. No gene is listed for this step.
5) N-Formyl-L-glutamate <=> L-Glutamate. Reaction R00525. No gene is listed for this step.
  Alternative to steps 4-5: N-Formimino-L-glutamate <=> L-Glutamate. 5-Formiminotetrahydrofolate + L-Glutamate <=> Tetrahydrofolate + N-Formimino-L-glutamate (R02287, EC 2.1.2.5). Catalysed by glutamate formiminotransferase / formiminotetrahydrofolate cyclodeaminase: FTCD (102761291).

Reaction sequence 46:
1) Glycine + Lipoylprotein <=> [Protein]-S8-aminomethyldihydrolipoyllysine + CO2 (R03425, EC 1.4.4.2). Catalysed by glycine cleavage system P protein (glycine dehydrogenase): GLDC (102768967).
2) [Protein]-S8-aminomethyldihydrolipoyllysine + Tetrahydrofolate <=> Dihydrolipoylprotein + 5,10-Methylenetetrahydrofolate + Ammonia (R04125, EC 2.1.2.10). Catalysed by glycine cleavage system T protein (aminomethyltransferase): AMT (102767893).
3) Dihydrolipoylprotein <=> Lipoylprotein. Dihydrolipoylprotein + NAD+ <=> Lipoylprotein + NADH + H+ (R03815, EC 1.8.1.4). Catalysed by dihydrolipoyl dehydrogenase: DLD.
4) From the substrate of step 2: Glycine + Tetrahydrofolate <=> Ammonia + 5,10-Methylenetetrahydrofolate. Glycine + Tetrahydrofolate + NAD+ <=> 5,10-Methylenetetrahydrofolate + Ammonia + CO2 + NADH + H+ (R01221, EC 1.4.1.27). Catalysed by glycine cleavage system P protein (glycine dehydrogenase): GLDC; dihydrolipoyl dehydrogenase: DLD; glycine cleavage system T protein (aminomethyltransferase): AMT; glycine cleavage system H protein: 102754084, GCSH (102771680).

Reaction sequence 47:
1) D-Galactose <=> alpha-D-Galactose (R10619, EC 5.1.3.3). Catalysed by aldose 1-epimerase: GALM (102753361).
2) alpha-D-Galactose <=> alpha-D-Galactose 1-phosphate. ATP + alpha-D-Galactose <=> ADP + alpha-D-Galactose 1-phosphate (R01092, EC 2.7.1.6). Catalysed by galactokinase: GALK1 (102761109).
3) alpha-D-Galactose 1-phosphate + UDP-glucose <=> UDP-alpha-D-galactose + D-Glucose 1-phosphate. UDP-glucose + alpha-D-Galactose 1-phosphate <=> D-Glucose 1-phosphate + UDP-alpha-D-galactose (R00955, EC 2.7.7.12). Catalysed by UDPglucose--hexose-1-phosphate uridylyltransferase: GALT (102774650).
4) UDP-alpha-D-galactose <=> UDP-glucose. UDP-glucose <=> UDP-alpha-D-galactose (R00291, EC 5.1.3.2). Catalysed by UDP-glucose 4-epimerase: GALE (102773032).

Reaction sequence 48:
1) Acetyl-CoA <=> Malonyl-CoA. ATP + Acetyl-CoA + HCO3- <=> ADP + Orthophosphate + Malonyl-CoA (R00742, EC 6.4.1.2). Catalysed by acetyl-CoA carboxylase / biotin carboxylase 2: ACACB (102759463); acetyl-CoA carboxylase / biotin carboxylase 1: ACACA (102766302).
2) Malonyl-CoA <=> Malonyl-[acyl-carrier protein]. Malonyl-CoA + Acyl-carrier protein <=> CoA + Malonyl-[acyl-carrier protein] (R01626, EC 2.3.1.39, 2.3.1.85). Catalysed by [acyl-carrier-protein] S-malonyltransferase: MCAT (102768403); fatty acid synthase, animal type: FASN.
3) From the substrate of step 1: Acetyl-CoA <=> Acetyl-[acyl-carrier protein]. Acetyl-CoA + Acyl-carrier protein <=> CoA + Acetyl-[acyl-carrier protein] (R01624, EC 2.3.1.85). Catalysed by fatty acid synthase, animal type: FASN.
4) Acetyl-[acyl-carrier protein] + Malonyl-[acyl-carrier protein] <=> Acetoacetyl-[acp]. Reaction R04355 (FASN, OXSM), as in step 1 of reaction sequence 1.

Reaction sequence 49:
1) sn-Glycerol 3-phosphate <=> 1-Acyl-sn-glycerol 3-phosphate. sn-Glycerol 3-phosphate + Acyl-CoA <=> 1-Acyl-sn-glycerol 3-phosphate + CoA (R00851, EC 2.3.1.15). Catalysed by glycerol-3-phosphate O-acyltransferase 1/2: GPAT2 (102761765), GPAM (102774467); glycerol-3-phosphate O-acyltransferase 3/4: GPAT4 (102754070), GPAT3 (102770982).
2) 1-Acyl-sn-glycerol 3-phosphate <=> Phosphatidate. Phosphatidate + CoA <=> 1-Acyl-sn-glycerol 3-phosphate + Acyl-CoA (R02241, EC 2.3.1.51). Catalysed by lysophosphatidate acyltransferase: AGPAT2 (102759634), AGPAT1 (102768385); lysocardiolipin and lysophospholipid acyltransferase: LCLAT1 (102757823); lysophospholipid acyltransferase 1/2: MBOAT2 (102766825), MBOAT1 (102774453); lysophosphatidic acid acyltransferase / lysophosphatidylinositol acyltransferase: AGPAT3 (102756653), AGPAT4 (102757678); lysophosphatidiate acyltransferase: AGPAT5 (102771591).
3) Phosphatidate <=> 1,2-Diacyl-sn-glycerol. Phosphatidate + H2O <=> 1,2-Diacyl-sn-glycerol + Orthophosphate (R02239, EC 3.1.3.4). Catalysed by phospholipid phosphatase: PLPP1 (102751980), PLPP2 (102758376), PLPP3 (102774584); phosphatidate phosphatase LPIN: LPIN2 (102752943), LPIN3 (102756961), LPIN1 (102764739).
4) 1,2-Diacyl-sn-glycerol <=> Triacylglycerol. Triacylglycerol + CoA <=> 1,2-Diacyl-sn-glycerol + Acyl-CoA (R02251, EC 2.3.1.20). Catalysed by diacylglycerol O-acyltransferase 1: DGAT1 (102769363); diacylglycerol O-acyltransferase 2: DGAT2 (102753473); 2-acylglycerol O-acyltransferase 3: MOGAT3 (102755787).

Reaction sequence 50:
1) D-Fructose 6-phosphate <=> D-Glucosamine 6-phosphate. L-Glutamine + D-Fructose 6-phosphate <=> L-Glutamate + D-Glucosamine 6-phosphate (R00768, EC 2.6.1.16). Catalysed by glutamine---fructose-6-phosphate transaminase (isomerizing): GFPT2 (102755802), GFPT1 (102757294).
2) D-Glucosamine 6-phosphate <=> N-Acetyl-D-glucosamine 6-phosphate. Acetyl-CoA + D-Glucosamine 6-phosphate <=> CoA + N-Acetyl-D-glucosamine 6-phosphate (R02058, EC 2.3.1.4). Catalysed by glucosamine-phosphate N-acetyltransferase: GNPNAT1 (102773010).
3) N-Acetyl-D-glucosamine 6-phosphate <=> N-Acetyl-alpha-D-glucosamine 1-phosphate (R08193, EC 5.4.2.3). Catalysed by phosphoacetylglucosamine mutase: PGM3 (102762958).
4) N-Acetyl-alpha-D-glucosamine 1-phosphate <=> UDP-N-acetyl-alpha-D-glucosamine. UTP + N-Acetyl-alpha-D-glucosamine 1-phosphate <=> Diphosphate + UDP-N-acetyl-alpha-D-glucosamine (R00416, EC 2.7.7.23). Catalysed by UDP-N-acetylglucosamine/UDP-N-acetylgalactosamine diphosphorylase: UAP1 (102752558), UAP1L1 (102775206).

Reaction sequence 51:
1) L-Ornithine <=> L-Glutamate 5-semialdehyde. L-Ornithine + 2-Oxoglutarate <=> L-Glutamate 5-semialdehyde + L-Glutamate (R00667, EC 2.6.1.13). Catalysed by ornithine--oxo-acid transaminase: OAT (102754475).
2) L-Glutamate 5-semialdehyde <=> (S)-1-Pyrroline-5-carboxylate. L-Glutamate 5-semialdehyde <=> (S)-1-Pyrroline-5-carboxylate + H2O (R03314). Non-enzymatic.
3) (S)-1-Pyrroline-5-carboxylate <=> L-Proline. L-Proline + NAD+ <=> (S)-1-Pyrroline-5-carboxylate + NADH + H+ (R01248, EC 1.5.1.2). Catalysed by pyrroline-5-carboxylate reductase: PYCR1 (102759407), PYCR2 (102766623). Alternatively: L-Proline + NADP+ <=> (S)-1-Pyrroline-5-carboxylate + NADPH + H+ (R01251, EC 1.5.1.2). Catalysed by pyrroline-5-carboxylate reductase: PYCR1, PYCR2.
4) L-Proline <=> (S)-1-Pyrroline-5-carboxylate. L-Proline + Quinone <=> (S)-1-Pyrroline-5-carboxylate + Hydroquinone (R01253, EC 1.5.5.2). Catalysed by proline dehydrogenase: PRODH (102775159).

Reaction sequence 52:
1) C22970 <=> C22971. C22970 + H2O <=> C22971 + Hexadecanoic acid (R13398, EC 3.-.-.-). Catalysed by GPI inositol-deacylase: PGAP1 (102770107).
2) C22971 <=> C22963. C22971 + H2O <=> C22963 + Ethanolamine phosphate (R13399, EC 3.1.-.-). Catalysed by ethanolamine phosphate phosphodiesterase: MPPE1 (102759192).
3) C22963 <=> C22964. C22963 + H2O <=> C22964 + Unsaturated fatty acid (R13394, EC 3.1.1.-). Catalysed by post-GPI attachment to proteins factor 3: PGAP3 (102759252).
4) C22964 <=> C22965. C22964 + Stearoyl-CoA <=> C22965 + CoA (R13396, EC 2.3.1.-). Catalysed by post-GPI attachment to proteins factor 2: PGAP2 (102754144).

Reaction sequence 53:
1) 3-Phospho-D-glycerate <=> 3-Phosphonooxypyruvate. 3-Phospho-D-glycerate + NAD+ <=> 3-Phosphonooxypyruvate + NADH + H+ (R01513, EC 1.1.1.95). Catalysed by D-3-phosphoglycerate dehydrogenase / 2-oxoglutarate reductase: PHGDH (102772096).
2) 3-Phosphonooxypyruvate <=> O-Phospho-L-serine. O-Phospho-L-serine + 2-Oxoglutarate <=> 3-Phosphonooxypyruvate + L-Glutamate (R04173, EC 2.6.1.52). Catalysed by phosphoserine aminotransferase: PSAT1 (102761130).
3) O-Phospho-L-serine <=> L-Serine. O-Phospho-L-serine + H2O <=> L-Serine + Orthophosphate (R00582, EC 3.1.3.3). Catalysed by phosphoserine phosphatase: PSPH (102760010).

Reaction sequence 54:
1) L-Glutamate <=> 4-Aminobutanoate. L-Glutamate <=> 4-Aminobutanoate + CO2 (R00261, EC 4.1.1.15). Catalysed by glutamate decarboxylase: GAD2 (102759142), GAD1 (102764932).
2) 4-Aminobutanoate <=> Succinate semialdehyde. 4-Aminobutanoate + 2-Oxoglutarate <=> Succinate semialdehyde + L-Glutamate (R01648, EC 2.6.1.19). Catalysed by 4-aminobutyrate aminotransferase / (S)-3-amino-2-methylpropionate transaminase: ABAT (102762352).
3) Succinate semialdehyde <=> Succinate. Succinate semialdehyde + NAD+ + H2O <=> Succinate + NADH + H+ (R00713, EC 1.2.1.24). Catalysed by succinate-semialdehyde dehydrogenase: ALDH5A1 (102753126).

Reaction sequence 55:
1) Dimethylallyl diphosphate + Isopentenyl diphosphate <=> Geranyl diphosphate. Dimethylallyl diphosphate + Isopentenyl diphosphate <=> Diphosphate + Geranyl diphosphate (R01658, EC 2.5.1.1). Catalysed by farnesyl diphosphate synthase: FDPS (102760204); geranylgeranyl diphosphate synthase, type III: GGPS1 (102771057).
2) Geranyl diphosphate + Isopentenyl diphosphate <=> trans,trans-Farnesyl diphosphate. Geranyl diphosphate + Isopentenyl diphosphate <=> Diphosphate + trans,trans-Farnesyl diphosphate (R02003, EC 2.5.1.10). Catalysed by farnesyl diphosphate synthase: FDPS; geranylgeranyl diphosphate synthase, type III: GGPS1.
3) trans,trans-Farnesyl diphosphate + Isopentenyl diphosphate <=> Geranylgeranyl diphosphate. trans,trans-Farnesyl diphosphate + Isopentenyl diphosphate <=> Diphosphate + Geranylgeranyl diphosphate (R02061, EC 2.5.1.29). Catalysed by geranylgeranyl diphosphate synthase, type III: GGPS1.

Reaction sequence 56:
1) 1D-myo-Inositol 1,3,4-trisphosphate <=> 1D-myo-Inositol 1,3,4,6-tetrakisphosphate. ATP + 1D-myo-Inositol 1,3,4-trisphosphate <=> ADP + 1D-myo-Inositol 1,3,4,6-tetrakisphosphate (R03429, EC 2.7.1.159). Catalysed by inositol-1,3,4-trisphosphate 5/6-kinase / inositol-tetrakisphosphate 1-kinase: ITPK1 (102764458).
2) 1D-myo-Inositol 1,3,4,6-tetrakisphosphate <=> 1D-myo-Inositol 1,3,4,5,6-pentakisphosphate. ATP + 1D-myo-Inositol 1,3,4,6-tetrakisphosphate <=> ADP + 1D-myo-Inositol 1,3,4,5,6-pentakisphosphate (R03478, EC 2.7.1.140). Catalysed by inositol-polyphosphate multikinase: 102753565, IPMK (102755711).
3) 1D-myo-Inositol 1,3,4,5,6-pentakisphosphate <=> Phytic acid. Phytic acid + ADP <=> 1D-myo-Inositol 1,3,4,5,6-pentakisphosphate + ATP (R05202, EC 2.7.1.158). Catalysed by inositol-pentakisphosphate 2-kinase: IPPK (102761154).

Reaction sequence 57:
1) (Gal)2 (GlcA)1 (Xyl)1 (Ser)1 <=> (Gal)2 (GalNAc)1 (GlcA)1 (Xyl)1 (Ser)1. UDP-N-acetyl-D-galactosamine + G00157 <=> UDP + G00158 (R05929, EC 2.4.1.174). Catalysed by chondroitin sulfate N-acetylgalactosaminyltransferase 1/2: CSGALNACT2 (102764495), CSGALNACT1 (102768920).
2) (Gal)2 (GalNAc)1 (GlcA)1 (Xyl)1 (Ser)1 <=> (Gal)2 (GalNAc)1 (GlcA)2 (Xyl)1 (Ser)1. UDP-D-glucuronate + G00158 <=> UDP + G00159 (R05931, EC 2.4.1.226). Catalysed by chondroitin polymerizing factor: CHPF (102761493); chondroitin polymerizing factor 2: CHPF2 (102757536); chondroitin sulfate synthase: CHSY3 (102767110), CHSY1 (102768473).
3) (Gal)2 (GalNAc)1 (GlcA)2 (Xyl)1 (Ser)1 <=> (Gal)2 (GalNAc)2 (GlcA)2 (Xyl)1 (Ser)1. UDP-N-acetyl-D-galactosamine + G00159 <=> UDP + G00160 (R05932, EC 2.4.1.175). Catalysed by chondroitin polymerizing factor: CHPF; chondroitin sulfate synthase: CHSY3, CHSY1.

Reaction sequence 58:
1) (Gal)2 (GlcA)1 (Xyl)1 (Ser)1 <=> (Gal)2 (GlcA)1 (GlcNAc)1 (Xyl)1 (Ser)1. UDP-N-acetyl-D-glucosamine + G00157 <=> UDP + G00162 (R05930, EC 2.4.1.223). Catalysed by alpha-1,4-N-acetylglucosaminyltransferase EXTL2: EXTL2 (102754802); alpha-1,4-N-acetylglucosaminyltransferase EXTL3: EXTL3 (102764127).
2) (Gal)2 (GlcA)1 (GlcNAc)1 (Xyl)1 (Ser)1 <=> (Gal)2 (GlcA)2 (GlcNAc)1 (Xyl)1 (Ser)1. UDP-D-glucuronate + G00162 <=> UDP + G00163 (R05935, EC 2.4.1.225). Catalysed by glucuronyl/N-acetylglucosaminyl transferase EXT1: EXT1 (102765321); glucuronyl/N-acetylglucosaminyl transferase EXT2: EXT2 (102767712).
3) (Gal)2 (GlcA)2 (GlcNAc)1 (Xyl)1 (Ser)1 <=> (Gal)2 (GlcA)2 (GlcNAc)2 (Xyl)1 (Ser)1. UDP-N-acetyl-D-glucosamine + G00163 <=> UDP + G00164 (R05936, EC 2.4.1.224). Catalysed by alpha-1,4-N-acetylglucosaminyltransferase EXTL1: EXTL1 (102761567); alpha-1,4-N-acetylglucosaminyltransferase EXTL3: EXTL3.

Reaction sequence 59:
1) L-Arginine <=> Guanidinoacetate. L-Arginine + Glycine <=> L-Ornithine + Guanidinoacetate (R00565, EC 2.1.4.1). Catalysed by glycine amidinotransferase: GATM (102770940).
2) Guanidinoacetate <=> Creatine. S-Adenosyl-L-methionine + Guanidinoacetate <=> S-Adenosyl-L-homocysteine + Creatine (R01883, EC 2.1.1.2). Catalysed by guanidinoacetate N-methyltransferase: GAMT (102765033).

This pathway is Metabolic pathways - Myotis davidii (David's myotis).
KEGG pathway myd01100
